KBase model GCF_000747525.1: Fructose and mannose metabolism
Organism: Sphingobacterium sp. ML3W
9 reactions and 10 genes.
The model file names no subsystems; reactions are grouped by the subsystem or pathway that their identifiers have in BiGG, VMH, KEGG or MetaCyc, so a group may be only a fragment of its pathway.

1. ATP:D-fructose-1-phosphate 6-phosphotransferase (rxn01492_c0), EC 2.7.1.56
   ATP + D-fructose-1-phosphate ⇌ ADP + H+ + D-fructose-1,6-bisphosphate  (cytosol)
   Genes: KO02_RS08900
   KEGG R02071

2. D-Fructose 1-phosphate D-glyceraldehyde-3-phosphate-lyase (rxn01870_c0), EC 4.1.2.13
   D-fructose-1-phosphate ⇌ Glycerone-phosphate + D-Glyceraldehyde  (cytosol)
   Genes: KO02_RS07500
   KEGG R02568

3. L-Rhamnulose-1-phosphate lactaldehyde-lyase (rxn01621_c0), EC 4.1.2.19
   L-Rhamnulose 1-phosphate ⇌ Glycerone-phosphate + L-Lactaldehyde  (cytosol)
   Genes: KO02_RS19470
   KEGG R02263

4. GDP-L-fucose:NADP+ 4-oxidoreductase (3,5-epimerizing) (rxn03962_c0), EC 1.1.1.271
   NADP + GDP-L-fucose ⇌ NADPH + H+ + GDP-4-dehydro-D-rhamnose  (cytosol)
   Genes: KO02_RS20610
   KEGG R05692

5. D-Mannitol:NAD+ 2-oxidoreductase (rxn00629_c0), EC 1.1.1.11, 1.1.1.124, 1.1.1.138
   NAD + D-Mannitol ⇌ NADH + H+ + D-Fructose  (cytosol)
   Genes: KO02_RS06475
   KEGG R00868

6. L-Rhamnose ketol-isomerase (rxn01761_c0), EC 5.3.1.14
   L-Rhamnose ⇌ L-Rhamnulose  (cytosol)
   Genes: KO02_RS19465
   KEGG R02437

7. D-Mannose 6-phosphate 1,6-phosphomutase (rxn01329_c0), EC 5.4.2.8
   D-mannose-6-phosphate ⇌ D-Mannose1-phosphate  (cytosol)
   Genes: KO02_RS14170
   KEGG R01818

8. GDP:D-mannose-1-phosphate guanylyltransferase (rxn00640_c0), EC 2.7.7.22
   GDP + D-Mannose1-phosphate ⇌ Phosphate + GDP-mannose  (cytosol)
   Genes: KO02_RS21880
   KEGG R00883

9. GDP-mannose 4,6-hydro-lyase (GDP-4-dehydro-6-deoxy-D-mannose-forming) (rxn00642_c0), EC 4.2.1.47
   GDP-mannose → H2O + GDP-4-dehydro-D-rhamnose  (cytosol)
   Genes: KO02_RS20615 and KO02_RS02480
   KEGG R00888

Genes: KO02_RS20615, KO02_RS02480, KO02_RS08900, KO02_RS07500, KO02_RS21880, KO02_RS20610, KO02_RS06475, KO02_RS19465, KO02_RS19470, KO02_RS14170